A KEGG organism pathway
Organism: Pseudocoprococcus catus (Prokaryotes > Bacteria > Clostridia > Pseudocoprococcus) (part 4 of 5)
Genes are placed on KEGG's reference pathway by orthology. The organism may not use every step.

[Further reactions]
* 3-Aminopropanal <=> beta-Alanine. 3-Aminopropanal + NAD+ + H2O <=> beta-Alanine + NADH + H+ (R00904, EC 1.2.1.3). Catalysed by aldehyde dehydrogenase (NAD+): CC1_31970, CC1_34210.
* S-Adenosyl-L-methionine <=> S-Adenosyl-L-homocysteine. S-Adenosyl-L-methionine + DNA cytosine <=> S-Adenosyl-L-homocysteine + 5-Methylcytosine in DNA (R04858, EC 2.1.1.37). Catalysed by DNA (cytosine-5)-methyltransferase 1: CC1_08530.
* 1D-myo-Inositol 3-phosphate <=> myo-Inositol. 1D-myo-Inositol 3-phosphate + H2O <=> myo-Inositol + Orthophosphate (R01187, EC 3.1.3.25). Catalysed by myo-inositol-1(or 4)-monophosphatase: CC1_06700.
* N4-Acetylaminobutanal <=> 4-Acetamidobutanoate. N4-Acetylaminobutanal + NAD+ + H2O <=> 4-Acetamidobutanoate + NADH + H+ (R05050, EC 1.2.1.3). Catalysed by aldehyde dehydrogenase (NAD+): CC1_31970, CC1_34210.
* 1-Acyl-sn-glycerol 3-phosphate <=> Phosphatidate. Phosphatidate + CoA <=> 1-Acyl-sn-glycerol 3-phosphate + Acyl-CoA (R02241, EC 2.3.1.51). Catalysed by 1-acyl-sn-glycerol-3-phosphate acyltransferase: CC1_12750, CC1_32820.
* 2,5-Dioxopentanoate <=> 2-Oxoglutarate. 2,5-Dioxopentanoate + NADP+ + H2O <=> 2-Oxoglutarate + NADPH + H+ (R00264, EC 1.2.1.3). Catalysed by aldehyde dehydrogenase (NAD+): CC1_31970, CC1_34210.
* (S)-1-Pyrroline-5-carboxylate <=> L-Proline. L-Proline + NAD+ <=> (S)-1-Pyrroline-5-carboxylate + NADH + H+ (R01248, EC 1.5.1.2). Catalysed by pyrroline-5-carboxylate reductase: CC1_19140.
* Phenylpyruvate <=> L-Phenylalanine. L-Phenylalanine + 2-Oxoglutarate <=> Phenylpyruvate + L-Glutamate (R00694, EC 2.6.1.1, 2.6.1.9). Catalysed by histidinol-phosphate aminotransferase: CC1_31990; aspartate aminotransferase: CC1_31980.
* alpha-D-Glucose 6-phosphate <=> D-Glucose 1-phosphate. D-Glucose 1-phosphate <=> alpha-D-Glucose 6-phosphate (R00959, EC 5.4.2.2). Catalysed by phosphoglucomutase: CC1_12580.
* D-Ribose 5-phosphate <=> 5-Phospho-alpha-D-ribose 1-diphosphate. ATP + D-Ribose 5-phosphate <=> AMP + 5-Phospho-alpha-D-ribose 1-diphosphate (R01049, EC 2.7.6.1). Catalysed by ribose-phosphate pyrophosphokinase: CC1_15390.
* Malonyl-[acyl-carrier protein] + Hexadecanoyl-[acp] <=> 3-Oxostearoyl-[acp]. Hexadecanoyl-[acp] + Malonyl-[acyl-carrier protein] <=> 3-Oxostearoyl-[acp] + Acyl-carrier protein + CO2 (R07762, EC 2.3.1.179). Catalysed by 3-oxoacyl-[acyl-carrier-protein] synthase II: CC1_24300.
* 3-Oxostearoyl-[acp] <=> (3R)-3-Hydroxyoctadecanoyl-[acyl-carrier protein]. 3-Oxostearoyl-[acp] + NADPH + H+ <=> (3R)-3-Hydroxyoctadecanoyl-[acyl-carrier protein] + NADP+ (R07763, EC 1.1.1.100). Catalysed by 3-oxoacyl-[acyl-carrier protein] reductase: CC1_00450, CC1_24310.
* (3R)-3-Hydroxyoctadecanoyl-[acyl-carrier protein] <=> (2E)-Octadecenoyl-[acp]. (3R)-3-Hydroxyoctadecanoyl-[acyl-carrier protein] <=> (2E)-Octadecenoyl-[acp] + H2O (R07764, EC 2.3.1.-, 4.2.1.-). Catalysed by 3-hydroxyacyl-[acyl-carrier-protein] dehydratase: CC1_24280.
* (2E)-Octadecenoyl-[acp] <=> Octadecanoyl-[acyl-carrier protein]. (2E)-Octadecenoyl-[acp] + NADH + H+ <=> Octadecanoyl-[acyl-carrier protein] + NAD+ (R07765, EC 1.3.1.9). Catalysed by enoyl-[acyl-carrier protein] reductase II: CC1_24330.
* Butanoyl-CoA <=> Acetoacetyl-CoA. Butanoyl-CoA + Acetoacetate <=> Butanoic acid + Acetoacetyl-CoA (R01365, EC 2.8.3.9). Catalysed by acetate CoA/acetoacetate CoA-transferase alpha subunit: CC1_15130, CC1_33430; acetate CoA/acetoacetate CoA-transferase beta subunit: CC1_07760, CC1_15120, CC1_33440.
* Acetoacetyl-CoA <=> Acetoacetate. Acetoacetyl-CoA + Acetate <=> Acetoacetate + Acetyl-CoA (R01359, EC 2.8.3.8). Catalysed by acetate CoA/acetoacetate CoA-transferase alpha subunit: CC1_15130, CC1_33430; acetate CoA/acetoacetate CoA-transferase beta subunit: CC1_07760, CC1_15120, CC1_33440.
* Acetoacetyl-CoA <=> (S)-3-Hydroxybutanoyl-CoA. (S)-3-Hydroxybutanoyl-CoA + NADP+ <=> Acetoacetyl-CoA + NADPH + H+ (R01976, EC 1.1.1.157). Catalysed by 3-hydroxybutyryl-CoA dehydrogenase: CC1_10500, CC1_14650, CC1_30780, CC1_33280.
* Propanoyl-CoA <=> Propanoyl phosphate. Propanoyl-CoA + Orthophosphate <=> Propanoyl phosphate + CoA (R00921, EC 2.3.1.8). Catalysed by phosphate acetyltransferase: CC1_33100.
* Propanoyl-CoA <=> 2-Methylacetoacetyl-CoA. Propanoyl-CoA + Acetyl-CoA <=> CoA + 2-Methylacetoacetyl-CoA (R00927, EC 2.3.1.16). Catalysed by acetyl-CoA acyltransferase: CC1_14970, CC1_30790.
* L-Glutamate <=> L-Glutamine. L-Glutamine + H2O <=> L-Glutamate + Ammonia (R00256, EC 6.3.5.5). Catalysed by carbamoyl-phosphate synthase large subunit: CC1_06430, CC1_32370; carbamoyl-phosphate synthase small subunit: CC1_32360.
* 2-Oxoglutaramate <=> 2-Oxoglutarate. 2-Oxoglutaramate + H2O <=> 2-Oxoglutarate + Ammonia (R00269, EC 3.5.1.3). Catalysed by omega-amidase: CC1_10730.
* 2-Oxoglutarate <=> L-Glutamate. 2 L-Glutamate + NADP+ <=> L-Glutamine + 2-Oxoglutarate + NADPH + H+ (R00114, EC 1.4.1.13). Catalysed by glutamate synthase (NADPH) large chain: CC1_32670; glutamate synthase (NADPH) small chain: CC1_15910, CC1_32680.
* (4R)-4-Hydroxy-2-oxoglutarate <=> L-erythro-4-Hydroxyglutamate. L-erythro-4-Hydroxyglutamate + 2-Oxoglutarate <=> (4R)-4-Hydroxy-2-oxoglutarate + L-Glutamate (R05052, EC 2.6.1.1). Catalysed by aspartate aminotransferase: CC1_31980.
* Pyridoxine <=> Pyridoxine phosphate. ATP + Pyridoxine <=> ADP + Pyridoxine phosphate (R01909, EC 2.7.1.35). Catalysed by pyridoxine kinase: CC1_15350.
* Glycine <=> L-Threonine. L-Threonine <=> Glycine + Acetaldehyde (R00751, EC 4.1.2.48). Catalysed by threonine aldolase: CC1_00430.
* Ammonia <=> Hydroxylamine. Ammonia + NAD+ + H2O <=> Hydroxylamine + NADH + H+ (R00143, EC 1.7.99.1). Catalysed by hydroxylamine reductase: CC1_07990.
* Ammonia <=> Carbamoyl phosphate. ATP + Ammonia + HCO3- <=> ADP + Carbamoyl phosphate + H2O (R00150, EC 2.7.2.2). Catalysed by carbamate kinase: CC1_06260.
* Acetaldehyde <=> Acetate. Acetaldehyde + NAD+ + H2O <=> Acetate + NADH + H+ (R00710, EC 1.2.1.3). Catalysed by aldehyde dehydrogenase (NAD+): CC1_31970, CC1_34210.
* (S)-Lactate <=> Lactoyl-CoA. Lactoyl-CoA + Propanoate <=> (S)-Lactate + Propanoyl-CoA (R01449, EC 2.8.3.1). Catalysed by propionate CoA-transferase: CC1_11610, CC1_15840, CC1_24700.
* Lactoyl-CoA <=> Propenoyl-CoA. Lactoyl-CoA <=> Propenoyl-CoA + H2O (R02963, EC 4.2.1.54). Catalysed by lactoyl-CoA dehydratase subunit alpha: CC1_11640; lactoyl-CoA dehydratase subunit beta: CC1_11650.
* (S)-Lactate <=> (R)-Lactate (R01450, EC 5.1.2.1). Catalysed by lactate racemase: CC1_10800, CC1_25140.
* Pyruvate <=> (S)-Lactate. (S)-Lactate + NAD+ <=> Pyruvate + NADH + H+ (R00703, EC 1.1.1.27). Catalysed by L-lactate dehydrogenase: CC1_13410.
* Pyruvate <=> L-Cysteine. L-Cysteine + H2O <=> Hydrogen sulfide + Pyruvate + Ammonia (R00782, EC 4.4.1.13). Catalysed by cysteine-S-conjugate beta-lyase: CC1_29210.
* L-Cystine <=> Thiocysteine. L-Cystine + H2O <=> Pyruvate + Ammonia + Thiocysteine (R02408, EC 4.4.1.13). Catalysed by cysteine-S-conjugate beta-lyase: CC1_29210.
* L-Cysteate <=> 3-Sulfopyruvate. L-Cysteate + 2-Oxoglutarate <=> 3-Sulfopyruvate + L-Glutamate (R02433, EC 2.6.1.1). Catalysed by aspartate aminotransferase: CC1_31980.
* D-Alanine <=> D-Alanyl-D-alanine. ATP + 2 D-Alanine <=> ADP + Orthophosphate + D-Alanyl-D-alanine (R01150, EC 6.3.2.4). Catalysed by D-alanine-D-alanine ligase: CC1_33080.
* 3-Sulfinylpyruvate <=> 3-Sulfino-L-alanine. 3-Sulfino-L-alanine + 2-Oxoglutarate <=> 3-Sulfinylpyruvate + L-Glutamate (R02619, EC 2.6.1.1). Catalysed by aspartate aminotransferase: CC1_31980.
* L-Cysteine + [Enzyme]-cysteine <=> [Enzyme]-S-sulfanylcysteine. [Enzyme]-cysteine + L-Cysteine <=> [Enzyme]-S-sulfanylcysteine + L-Alanine (R07460, EC 2.8.1.7). Catalysed by cysteine desulfurase: CC1_18600, CC1_23710.
* Pyruvate <=> (R)-Lactate. (R)-Lactate + 2 NAD+ + 2 Reduced ferredoxin <=> Pyruvate + 2 NADH + 2 Oxidized ferredoxin (R13049, EC 1.1.1.436). Catalysed by lactate dehydrogenase (NAD+,ferredoxin) subunit LctD: CC1_07810, CC1_16380.
* Pyruvate <=> (S)-Lactate. (S)-Lactate + 2 NAD+ + 2 Reduced ferredoxin <=> Pyruvate + 2 NADH + 2 Oxidized ferredoxin (R13050, EC 1.1.1.436). Catalysed by lactate dehydrogenase (NAD+,ferredoxin) subunit LctD: CC1_07810, CC1_16380.
* Mercaptopyruvate <=> L-Cysteine. L-Cysteine + 2-Oxoglutarate <=> Mercaptopyruvate + Glutamate (R00896, EC 2.6.1.1). Catalysed by aspartate aminotransferase: CC1_31980.
* Phosphoenolpyruvate <=> Pyruvate. Nucleoside triphosphate + Pyruvate <=> NDP + Phosphoenolpyruvate (R02320, EC 2.7.1.40). Catalysed by pyruvate kinase: CC1_19230.
* Oxaloacetate <=> L-Aspartate. L-Aspartate + H2O + Oxygen <=> Oxaloacetate + Ammonia + Hydrogen peroxide (R00357, EC 1.4.3.16). Catalysed by L-aspartate oxidase: CC1_05290.
* Oxaloacetate <=> Pyruvate. Oxaloacetate + 2 Sodium cation <=> Pyruvate + CO2 + 2 Sodium cation (R12212, EC 7.2.4.2). Catalysed by oxaloacetate decarboxylase (Na+ extruding) subunit alpha: CC1_18410; carboxybiotin decarboxylase: CC1_18390.
* L-Threonine O-3-phosphate <=> D-1-Aminopropan-2-ol O-phosphate. L-Threonine O-3-phosphate <=> D-1-Aminopropan-2-ol O-phosphate + CO2 (R06530, EC 4.1.1.81). Catalysed by threonine-phosphate decarboxylase: CC1_08160.
* (S)-Methylmalonate semialdehyde <=> Methylmalonate. (S)-Methylmalonate semialdehyde + NAD+ + H2O <=> Methylmalonate + NADH + H+ (R03869, EC 1.2.1.3). Catalysed by aldehyde dehydrogenase (NAD+): CC1_31970, CC1_34210.
* Glycerone phosphate <=> Methylglyoxal. Glycerone phosphate <=> Methylglyoxal + Orthophosphate (R01016, EC 4.2.3.3). Catalysed by methylglyoxal synthase: CC1_18110.
* D-Fructose 6-phosphate <=> D-Fructose 1,6-bisphosphate. Diphosphate + D-Fructose 6-phosphate <=> Orthophosphate + D-Fructose 1,6-bisphosphate (R00764, EC 2.7.1.90). Catalysed by ATP-dependent phosphofructokinase / diphosphate-dependent phosphofructokinase: CC1_13210, CC1_28650.
* GTP <=> Guanosine 3'-diphosphate 5'-triphosphate. ATP + GTP <=> AMP + Guanosine 3'-diphosphate 5'-triphosphate (R00429, EC 2.7.6.5). Catalysed by GTP diphosphokinase / guanosine-3',5'-bis(diphosphate) 3'-diphosphatase: CC1_24770; GTP pyrophosphokinase: CC1_33110.
* Guanosine 3'-diphosphate 5'-triphosphate <=> Guanosine 3',5'-bis(diphosphate). Guanosine 3'-diphosphate 5'-triphosphate + H2O <=> Guanosine 3',5'-bis(diphosphate) + Orthophosphate (R03409, EC 3.6.1.11, 3.6.1.40). Catalysed by exopolyphosphatase / guanosine-5'-triphosphate,3'-diphosphate pyrophosphatase: CC1_16530.
* Guanosine 3',5'-bis(diphosphate) <=> GDP. Guanosine 3',5'-bis(diphosphate) + H2O <=> GDP + Diphosphate (R00336, EC 3.1.7.2). Catalysed by GTP diphosphokinase / guanosine-3',5'-bis(diphosphate) 3'-diphosphatase: CC1_24770.
* GDP <=> GTP. GTP + Pyruvate <=> GDP + Phosphoenolpyruvate (R00430, EC 2.7.1.40). Catalysed by pyruvate kinase: CC1_19230.
* Guanine <=> GMP. GMP + Diphosphate <=> Guanine + 5-Phospho-alpha-D-ribose 1-diphosphate (R01229, EC 2.4.2.22, 2.4.2.8). Catalysed by hypoxanthine phosphoribosyltransferase: CC1_10830; xanthine phosphoribosyltransferase: CC1_16940.
* Xanthine <=> Xanthosine 5'-phosphate. Xanthosine 5'-phosphate + Diphosphate <=> Xanthine + 5-Phospho-alpha-D-ribose 1-diphosphate (R02142, EC 2.4.2.22, 2.4.2.8). Catalysed by hypoxanthine phosphoribosyltransferase: CC1_10830; xanthine phosphoribosyltransferase: CC1_16940.
* Xanthosine 5'-phosphate <=> Xanthosine. Xanthosine 5'-phosphate + H2O <=> Xanthosine + Orthophosphate (R02719, EC 3.1.3.5). Catalysed by 5'-nucleotidase: CC1_24850; 5'-nucleotidase / UDP-sugar diphosphatase: CC1_20030.
* Xanthosine <=> Xanthine. Xanthosine + Orthophosphate <=> Xanthine + alpha-D-Ribose 1-phosphate (R02297, EC 2.4.2.1). Catalysed by purine-nucleoside phosphorylase: CC1_00790.
* dGTP <=> dGMP. dGTP + H2O <=> dGMP + Diphosphate (R01855, EC 3.6.1.-). Catalysed by XTP/dITP diphosphohydrolase: CC1_14700.
* dGTP <=> Deoxyguanosine. dGTP + H2O <=> Deoxyguanosine + Triphosphate (R01856, EC 3.1.5.1). Catalysed by dGTPase: CC1_16700.
* Deoxyguanosine <=> dGMP. dGMP + H2O <=> Deoxyguanosine + Orthophosphate (R01968, EC 3.1.3.5). Catalysed by 5'-nucleotidase: CC1_24850; 5'-nucleotidase / UDP-sugar diphosphatase: CC1_20030.
* Deoxyguanosine <=> Guanine. Deoxyguanosine + Orthophosphate <=> Guanine + 2-Deoxy-D-ribose 1-phosphate (R01969, EC 2.4.2.1). Catalysed by purine-nucleoside phosphorylase: CC1_00790.
* GTP <=> dGTP. GTP + Formate <=> dGTP + CO2 + H2O (R11633, EC 1.1.98.6). Catalysed by ribonucleoside-triphosphate reductase (formate): CC1_14160, CC1_20560, CC1_25450.
* Dihydrofolate <=> Folate. Dihydrofolate + NAD+ <=> Folate + NADH + H+ (R02235, EC 1.5.1.3). Catalysed by dihydrofolate reductase: CC1_24950.
* Folate <=> Tetrahydrofolate. Tetrahydrofolate + 2 NAD+ <=> Folate + 2 NADH + 2 H+ (R00937, EC 1.5.1.3). Catalysed by dihydrofolate reductase: CC1_24950.
* Folinic acid <=> 5,10-Methenyltetrahydrofolate. ATP + Folinic acid + H+ <=> ADP + Orthophosphate + 5,10-Methenyltetrahydrofolate (R02301, EC 6.3.3.2). Catalysed by 5-formyltetrahydrofolate cyclo-ligase: CC1_17890.
* Tetrahydrofolate <=> 10-Formyltetrahydrofolate. L-Methionyl-tRNA + 10-Formyltetrahydrofolate <=> Tetrahydrofolate + N-Formylmethionyl-tRNA (R03940, EC 2.1.2.9). Catalysed by methionyl-tRNA formyltransferase: CC1_25070.
* Tetrahydrofolate <=> 5,10-Methenyltetrahydrofolate. 5'-Phosphoribosylglycinamide + 5,10-Methenyltetrahydrofolate + H2O <=> 5'-Phosphoribosyl-N-formylglycinamide + Tetrahydrofolate (R04326, EC 2.1.2.2). Catalysed by phosphoribosylglycinamide formyltransferase 1: CC1_29320.
* Folate <=> Tetrahydrofolate. Tetrahydrofolate + 2 NADP+ <=> Folate + 2 NADPH + 2 H+ (R00940, EC 1.5.1.3). Catalysed by dihydrofolate reductase: CC1_24950.
* Dihydrofolate <=> Folate. Dihydrofolate + NADP+ <=> Folate + NADPH + H+ (R02236, EC 1.5.1.3). Catalysed by dihydrofolate reductase: CC1_24950.
* L-Methionine <=> Methanethiol. O-Acetyl-L-homoserine + Methanethiol <=> L-Methionine + Acetate (R00651, EC 2.5.1.49). Catalysed by O-acetylhomoserine (thiol)-lyase: CC1_20380, CC1_23990.
* P1,P4-Bis(5'-adenosyl)tetraphosphate <=> ADP. P1,P4-Bis(5'-adenosyl)tetraphosphate + H2O <=> 2 ADP (R00125, EC 3.6.1.41). Catalysed by bis(5'-nucleosyl)-tetraphosphatase (symmetrical): CC1_19010.
* Adenosine <=> Adenine. Adenosine + Orthophosphate <=> Adenine + alpha-D-Ribose 1-phosphate (R01561, EC 2.4.2.1). Catalysed by purine-nucleoside phosphorylase: CC1_00790; purine-nucleoside/S-methyl-5'-thioadenosine phosphorylase / adenosine deaminase: CC1_17440.
* AMP <=> Adenine. AMP + Diphosphate <=> Adenine + 5-Phospho-alpha-D-ribose 1-diphosphate (R00190, EC 2.4.2.7). Catalysed by adenine phosphoribosyltransferase: CC1_24780.
* dATP <=> dADP. dATP + Pyruvate <=> dADP + Phosphoenolpyruvate (R01138, EC 2.7.1.40). Catalysed by pyruvate kinase: CC1_19230.
* dADP <=> dAMP. ATP + dAMP <=> ADP + dADP (R01547, EC 2.7.4.3). Catalysed by adenylate kinase: CC1_13850.
* dAMP <=> Deoxyadenosine. dAMP + H2O <=> Deoxyadenosine + Orthophosphate (R02088, EC 3.1.3.5). Catalysed by 5'-nucleotidase: CC1_24850; 5'-nucleotidase / UDP-sugar diphosphatase: CC1_20030.
* Deoxyadenosine <=> Adenine. Deoxyadenosine + Orthophosphate <=> Adenine + 2-Deoxy-D-ribose 1-phosphate (R02557, EC 2.4.2.1). Catalysed by purine-nucleoside phosphorylase: CC1_00790.
* ATP <=> dATP. ATP + Formate <=> dATP + CO2 + H2O (R11634, EC 1.1.98.6). Catalysed by ribonucleoside-triphosphate reductase (formate): CC1_14160, CC1_20560, CC1_25450.
* Cob(I)yrinate a,c diamide <=> Adenosyl cobyrinate a,c diamide. Cob(I)yrinate a,c diamide + ATP <=> Adenosyl cobyrinate a,c diamide + Triphosphate (R05220, EC 2.5.1.17). Catalysed by cob(I)alamin adenosyltransferase: CC1_14130.
* 1-(5'-Phosphoribosyl)-5-amino-4-imidazolecarboxamide <=> 5-Amino-4-imidazolecarboxyamide. 1-(5'-Phosphoribosyl)-5-amino-4-imidazolecarboxamide + Diphosphate <=> 5-Amino-4-imidazolecarboxyamide + 5-Phospho-alpha-D-ribose 1-diphosphate (R04378, EC 2.4.2.7). Catalysed by adenine phosphoribosyltransferase: CC1_24780.
* Hypoxanthine <=> Adenine. Adenine + H2O <=> Hypoxanthine + Ammonia (R01244, EC 3.5.4.2). Catalysed by adenine deaminase: CC1_24650, CC1_29600.
* Hypoxanthine <=> Deoxyinosine. Deoxyinosine + Orthophosphate <=> Hypoxanthine + 2-Deoxy-D-ribose 1-phosphate (R02748, EC 2.4.2.1). Catalysed by purine-nucleoside phosphorylase: CC1_00790.
* IMP <=> Hypoxanthine. IMP + Diphosphate <=> Hypoxanthine + 5-Phospho-alpha-D-ribose 1-diphosphate (R01132, EC 2.4.2.8). Catalysed by hypoxanthine phosphoribosyltransferase: CC1_10830.
* Dimethylallyl diphosphate <=> tRNA containing 6-isopentenyladenosine. Dimethylallyl diphosphate + tRNA adenine <=> Diphosphate + tRNA containing 6-isopentenyladenosine (R01122, EC 2.5.1.75). Catalysed by tRNA dimethylallyltransferase: CC1_18010.
* D-Fructose 1-phosphate <=> Glycerone phosphate. D-Fructose 1-phosphate <=> Glycerone phosphate + D-Glyceraldehyde (R02568, EC 4.1.2.13). Catalysed by fructose-bisphosphate aldolase, class II: CC1_12700, CC1_13320.
* D-Fructose 1-phosphate <=> D-Fructose 1,6-bisphosphate. ATP + D-Fructose 1-phosphate <=> ADP + D-Fructose 1,6-bisphosphate (R13203, EC 2.7.1.56). Catalysed by 1-phosphofructokinase: CC1_13340.
* D-Fructose <=> D-Fructose 1-phosphate. Protein N(pi)-phospho-L-histidine + D-Fructose <=> Protein histidine + D-Fructose 1-phosphate (R03232, EC 2.7.1.202). Catalysed by fructose PTS system EIIBC or EIIC component: CC1_13350.
* alpha-D-Glucose <=> beta-D-Glucose (R01602, EC 5.1.3.3). Catalysed by aldose 1-epimerase: CC1_24720.
* beta-D-Glucose <=> beta-D-Glucose 6-phosphate. ATP + beta-D-Glucose <=> ADP + beta-D-Glucose 6-phosphate (R01600, EC 2.7.1.2). Catalysed by glucokinase: CC1_01820.
* alpha-D-Glucose <=> Dextrin. Dextrin + H2O <=> D-Glucose + Dextrin (R01791, EC 3.2.1.10). Catalysed by oligo-1,6-glucosidase: CC1_17010.
* alpha-D-Glucose 6-phosphate <=> alpha-D-Glucose. Protein N(pi)-phospho-L-histidine + D-Glucose <=> Protein histidine + alpha-D-Glucose 6-phosphate (R02738, EC 2.7.1.199). Catalysed by glucose PTS system EIICBA or EIICB component: CC1_06480.
* CTP <=> CMP. CTP + H2O <=> CMP + Diphosphate (R00515, EC 3.6.1.-). Catalysed by nucleoside triphosphate pyrophosphatase: CC1_30060.
* CMP <=> Cytidine. CMP + H2O <=> Cytidine + Orthophosphate (R00511, EC 3.1.3.5). Catalysed by 5'-nucleotidase: CC1_24850; 5'-nucleotidase / UDP-sugar diphosphatase: CC1_20030.
* Cytidine <=> Uridine. Cytidine + H2O <=> Uridine + Ammonia (R01878, EC 3.5.4.5). Catalysed by cytidine deaminase: CC1_26930.
* CMP <=> Cytidine. ATP + Cytidine <=> ADP + CMP (R00513, EC 2.7.1.48). Catalysed by uridine kinase: CC1_16750.
* CMP <=> Cytidine. UTP + Cytidine <=> UDP + CMP (R00516). Catalysed by uridine kinase: CC1_16750.
* CMP <=> Cytidine. GTP + Cytidine <=> GDP + CMP (R00517, EC 2.7.1.48). Catalysed by uridine kinase: CC1_16750.
* CMP <=> Cytidine. dATP + Cytidine <=> dADP + CMP (R01548). Catalysed by uridine kinase: CC1_16750.
* CMP <=> Cytidine. dGTP + Cytidine <=> dGDP + CMP (R02091). Catalysed by uridine kinase: CC1_16750.
* CMP <=> Cytidine. dCTP + Cytidine <=> dCDP + CMP (R02371). Catalysed by uridine kinase: CC1_16750.
* CMP <=> Cytidine. dUTP + Cytidine <=> dUDP + CMP (R02372). Catalysed by uridine kinase: CC1_16750.
* CDP <=> CMP. ATP + CMP <=> ADP + CDP (R00512, EC 2.7.4.25). Catalysed by CMP/dCMP kinase: CC1_18450.
* dUDP <=> dUMP. ATP + dUMP <=> ADP + dUDP (R02098, EC 2.7.4.9). Catalysed by dTMP kinase: CC1_21040.
* dUMP <=> dCMP. dCMP + H2O <=> dUMP + Ammonia (R01663, EC 3.5.4.12). Catalysed by dCMP deaminase: CC1_07350.
* dUTP <=> UTP. UTP + Formate <=> dUTP + CO2 + H2O (R11635, EC 1.1.98.6). Catalysed by ribonucleoside-triphosphate reductase (formate): CC1_14160, CC1_20560, CC1_25450.
* CTP <=> dCTP. CTP + Formate <=> dCTP + CO2 + H2O (R11636, EC 1.1.98.6). Catalysed by ribonucleoside-triphosphate reductase (formate): CC1_14160, CC1_20560, CC1_25450.
* (S)-5-Amino-3-oxohexanoic acid <=> L-3-Aminobutyryl-CoA. (S)-5-Amino-3-oxohexanoic acid + Acetyl-CoA <=> L-3-Aminobutyryl-CoA + Acetoacetate (R10564, EC 2.3.1.247). Catalysed by 3-keto-5-aminohexanoate cleavage enzyme: CC1_10470, CC1_15150, CC1_27090, CC1_30820.
* Glutaconyl-1-CoA <=> Crotonoyl-CoA. Glutaconyl-1-CoA <=> Crotonoyl-CoA + CO2 (R03028, EC 1.3.8.6, 7.2.4.5). Catalysed by carboxybiotin decarboxylase: CC1_18390.
* L-Serine <=> Dehydroalanine. L-Serine <=> Dehydroalanine + H2O (R00590, EC 4.3.1.17). Catalysed by L-serine dehydratase: CC1_11150, CC1_11160.
* L-Serine <=> 5,10-Methylenetetrahydromethanopterin. L-Serine + 5,6,7,8-Tetrahydromethanopterin <=> 5,10-Methylenetetrahydromethanopterin + Glycine + H2O (R09099, EC 2.1.2.1). Catalysed by glycine hydroxymethyltransferase: CC1_33820.
* Chitobiose <=> N-Acetyl-D-glucosamine. Chitobiose + H2O <=> 2 N-Acetyl-D-glucosamine (R00022, EC 3.2.1.52). Catalysed by beta-N-acetylhexosaminidase: CC1_10950.
* Hydroxyproline <=> L-1-Pyrroline-3-hydroxy-5-carboxylate. Hydroxyproline + NAD+ <=> L-1-Pyrroline-3-hydroxy-5-carboxylate + NADH + H+ (R03291, EC 1.5.1.2). Catalysed by pyrroline-5-carboxylate reductase: CC1_19140.
* Hydroxyproline <=> L-1-Pyrroline-3-hydroxy-5-carboxylate. Hydroxyproline + NADP+ <=> L-1-Pyrroline-3-hydroxy-5-carboxylate + NADPH + H+ (R03293, EC 1.5.1.2). Catalysed by pyrroline-5-carboxylate reductase: CC1_19140.
* alpha-D-Ribose 1-phosphate <=> D-Ribose 5-phosphate (R01057, EC 5.4.2.2, 5.4.2.7). Catalysed by phosphoglucomutase: CC1_12580; phosphopentomutase: CC1_20140.
* UMP <=> UTP. UTP + H2O <=> UMP + Diphosphate (R00662, EC 3.6.1.-). Catalysed by nucleoside triphosphate pyrophosphatase: CC1_30060.
* UMP <=> Uridine. UMP + H2O <=> Uridine + Orthophosphate (R00963, EC 3.1.3.5). Catalysed by 5'-nucleotidase: CC1_24850; 5'-nucleotidase / UDP-sugar diphosphatase: CC1_20030.
* UMP <=> Uracil. UMP + Diphosphate <=> Uracil + 5-Phospho-alpha-D-ribose 1-diphosphate (R00966, EC 2.4.2.9). Catalysed by uracil phosphoribosyltransferase: CC1_11370.
* UMP <=> Uridine. UTP + Uridine <=> UDP + UMP (R00967). Catalysed by uridine kinase: CC1_16750.
* UMP <=> Uridine. GTP + Uridine <=> GDP + UMP (R00968, EC 2.7.1.48). Catalysed by uridine kinase: CC1_16750.
* UMP <=> Uridine. ITP + Uridine <=> IDP + UMP (R00970). Catalysed by uridine kinase: CC1_16750.
* UMP <=> Uridine. dGTP + Uridine <=> dGDP + UMP (R01880). Catalysed by uridine kinase: CC1_16750.
* UMP <=> Uridine. dTTP + Uridine <=> dTDP + UMP (R02097). Catalysed by uridine kinase: CC1_16750.
* UMP <=> Uridine. dCTP + Uridine <=> dCDP + UMP (R02327). Catalysed by uridine kinase: CC1_16750.
* UMP <=> Uridine. dUTP + Uridine <=> dUDP + UMP (R02332). Catalysed by uridine kinase: CC1_16750.
* Thiamin diphosphate <=> Thiamin monophosphate. Thiamin diphosphate + H2O <=> Thiamin monophosphate + Orthophosphate (R00615, EC 3.6.1.-). Catalysed by ribosome biogenesis GTPase / thiamine phosphate phosphatase: CC1_25010.
* Thiamin diphosphate <=> Thiamin triphosphate. Thiamin diphosphate + ADP <=> Thiamin triphosphate + AMP (R11319, EC 2.7.4.3). Catalysed by adenylate kinase: CC1_13850.
* Inositol 1-phosphate <=> myo-Inositol. Inositol 1-phosphate + H2O <=> myo-Inositol + Orthophosphate (R01185, EC 3.1.3.25). Catalysed by myo-inositol-1(or 4)-monophosphatase: CC1_06700.
* meso-2,6-Diaminoheptanedioate <=> UDP-N-acetylmuramoyl-L-alanyl-gamma-D-glutamyl-meso-2,6-diaminopimelate. ATP + UDP-N-acetylmuramoyl-L-alanyl-D-glutamate + meso-2,6-Diaminoheptanedioate <=> ADP + Orthophosphate + UDP-N-acetylmuramoyl-L-alanyl-gamma-D-glutamyl-meso-2,6-diaminopimelate (R02788, EC 6.3.2.13). Catalysed by UDP-N-acetylmuramoyl-L-alanyl-D-glutamate--2,6-diaminopimelate ligase: CC1_14290.
* UDP-N-acetylmuramoyl-L-alanyl-gamma-D-glutamyl-meso-2,6-diaminopimelate <=> UDP-N-acetylmuramoyl-L-alanyl-D-glutamyl-6-carboxy-L-lysyl-D-alanyl-D-alanine. ATP + UDP-N-acetylmuramoyl-L-alanyl-gamma-D-glutamyl-meso-2,6-diaminopimelate + D-Alanyl-D-alanine <=> ADP + Orthophosphate + UDP-N-acetylmuramoyl-L-alanyl-D-glutamyl-6-carboxy-L-lysyl-D-alanyl-D-alanine (R04617, EC 6.3.2.10). Catalysed by UDP-N-acetylmuramoyl-tripeptide--D-alanyl-D-alanine ligase: CC1_33090.
* UDP-N-acetylmuramoyl-L-alanyl-D-glutamyl-6-carboxy-L-lysyl-D-alanyl-D-alanine <=> Undecaprenyl-diphospho-N-acetylmuramoyl-L-alanyl-D-glutamyl-meso-2,6-diaminopimeloyl-D-alanyl-D-alanine. UDP-N-acetylmuramoyl-L-alanyl-D-glutamyl-6-carboxy-L-lysyl-D-alanyl-D-alanine + di-trans,poly-cis-Undecaprenyl phosphate <=> UMP + Undecaprenyl-diphospho-N-acetylmuramoyl-L-alanyl-D-glutamyl-meso-2,6-diaminopimeloyl-D-alanyl-D-alanine (R05630, EC 2.7.8.13). Catalysed by phospho-N-acetylmuramoyl-pentapeptide-transferase: CC1_11140.
* Undecaprenyl-diphospho-N-acetylmuramoyl-L-alanyl-D-glutamyl-meso-2,6-diaminopimeloyl-D-alanyl-D-alanine <=> Undecaprenyl-diphospho-N-acetylmuramoyl-(N-acetylglucosamine)-L-alanyl-D-glutamyl-meso-2,6-diaminopimeloyl-D-alanyl-D-alanine. Undecaprenyl-diphospho-N-acetylmuramoyl-L-alanyl-D-glutamyl-meso-2,6-diaminopimeloyl-D-alanyl-D-alanine + UDP-N-acetyl-alpha-D-glucosamine <=> Undecaprenyl-diphospho-N-acetylmuramoyl-(N-acetylglucosamine)-L-alanyl-D-glutamyl-meso-2,6-diaminopimeloyl-D-alanyl-D-alanine + UDP (R05032, EC 2.4.1.227). Catalysed by UDP-N-acetylglucosamine--N-acetylmuramyl-(pentapeptide) pyrophosphoryl-undecaprenol N-acetylglucosamine transferase: CC1_12360.
* Sucrose <=> D-Glucose + D-Fructose. Sucrose + H2O <=> D-Fructose + D-Glucose (R00801, EC 3.2.1.10, 3.2.1.20). Catalysed by oligo-1,6-glucosidase: CC1_17010; alpha-glucosidase: CC1_10870.
* D-Glucuronolactone <=> D-Glucarate. D-Glucuronolactone + NAD+ + 2 H2O <=> D-Glucarate + NADH + H+ (R02957, EC 1.2.1.3). Catalysed by aldehyde dehydrogenase (NAD+): CC1_31970, CC1_34210.
* L-Arabinose <=> L-Ribulose (R01761, EC 5.3.1.4). Catalysed by L-arabinose isomerase: CC1_27640.
* O-Succinyl-L-homoserine <=> 2-Oxobutanoate. O-Succinyl-L-homoserine + H2O <=> 2-Oxobutanoate + Succinate + Ammonia (R00999, EC 2.5.1.48). Catalysed by cystathionine gamma-synthase: CC1_03450.
* O-Succinyl-L-homoserine <=> L-Homocysteine. O-Succinyl-L-homoserine + Hydrogen sulfide <=> L-Homocysteine + Succinate (R01288, EC 2.5.1.48). Catalysed by cystathionine gamma-synthase: CC1_03450.
* Indole-3-acetaldehyde <=> Indole-3-acetate. Indole-3-acetaldehyde + NAD+ + H2O <=> Indole-3-acetate + NADH + H+ (R02678, EC 1.2.1.3). Catalysed by aldehyde dehydrogenase (NAD+): CC1_31970, CC1_34210.
* Phenylacetyl-CoA <=> Phenylacetic acid. Phenylacetyl-CoA + H2O <=> Phenylacetic acid + CoA (R09840, EC 3.1.2.-). Catalysed by acyl-CoA thioesterase: CC1_05430.
* Nicotinate D-ribonucleotide <=> Nicotinate. Nicotinate D-ribonucleotide + Diphosphate + ADP + Orthophosphate <=> Nicotinate + 5-Phospho-alpha-D-ribose 1-diphosphate + ATP + H2O + H+ (R01724, EC 6.3.4.21). Catalysed by nicotinate phosphoribosyltransferase: CC1_05790.
* Nicotinate <=> Nicotinamide. Nicotinamide + H2O <=> Nicotinate + Ammonia (R01268, EC 3.5.1.19). Catalysed by nicotinamidase/pyrazinamidase: CC1_20040.
* Nicotinate D-ribonucleotide <=> Deamino-NAD+. Deamino-NAD+ + H2O <=> AMP + Nicotinate D-ribonucleotide (R03004, EC 3.6.1.22). Catalysed by NAD+ diphosphatase: CC1_25170, CC1_34480.
* Nicotinate D-ribonucleotide <=> Nicotinate D-ribonucleoside. Nicotinate D-ribonucleotide + H2O <=> Nicotinate D-ribonucleoside + Orthophosphate (R03346, EC 3.1.3.5). Catalysed by 5'-nucleotidase: CC1_24850; 5'-nucleotidase / UDP-sugar diphosphatase: CC1_20030.
* Nicotinate D-ribonucleoside <=> Nicotinate. Nicotinate D-ribonucleoside + Orthophosphate <=> Nicotinate + alpha-D-Ribose 1-phosphate + H+ (R02295, EC 2.4.2.1). Catalysed by purine-nucleoside phosphorylase: CC1_00790.
* NAD+ <=> NADP+. ATP + NAD+ <=> ADP + NADP+ (R00104, EC 2.7.1.23). Catalysed by NAD+ kinase: CC1_01170.
* NAD+ <=> Nicotinamide. NAD+ + Histone N6-acetyl-L-lysine + H2O <=> Nicotinamide + Histone-L-lysine + O-Acetyl-ADP-ribose + H+ (R10633, EC 2.3.1.286). Catalysed by NAD-dependent protein deacetylase/lipoamidase: CC1_10220.
* NAD+ <=> Nicotinamide. NAD+ + Protein N6-acetyl-L-lysine + H2O <=> Nicotinamide + Protein lysine + O-Acetyl-ADP-ribose + H+ (R10634, EC 2.3.1.286). Catalysed by NAD-dependent protein deacetylase/lipoamidase: CC1_10220.
* dGDP <=> dGTP. dGTP + Pyruvate <=> dGDP + Phosphoenolpyruvate (R01858, EC 2.7.1.40). Catalysed by pyruvate kinase: CC1_19230.
* dGDP <=> dGMP. ATP + dGMP <=> ADP + dGDP (R02090, EC 2.7.4.8). Catalysed by guanylate kinase: CC1_05040, CC1_20980, CC1_23500.
* dCDP <=> dCMP. ATP + dCMP <=> ADP + dCDP (R01665, EC 2.7.4.25). Catalysed by CMP/dCMP kinase: CC1_18450.
* L-Alanine <=> D-Alanine (R00401, EC 5.1.1.1). Catalysed by alanine racemase: CC1_19180.
* Indole <=> L-Tryptophan. L-Serine + Indole <=> L-Tryptophan + H2O (R00674, EC 4.2.1.20). Catalysed by tryptophan synthase alpha chain: CC1_25590; tryptophan synthase beta chain: CC1_25580.

This pathway is Metabolic pathways - Pseudocoprococcus catus.
KEGG pathway cct01100
